One subsystem of Path2Models BMID000000141446, a genome-scale metabolic model of Yersinia pseudotuberculosis serotype O:1b (strain IP 31758): 25 reactions and 14 genes.
The model assigns no subsystems; reactions are grouped by the KEGG pathway of their KEGG reaction, so a group may be only a fragment of its pathway. Arrows are two-way because the pipeline did not curate directions.

- CoA + 3-oxohexanoyl-CoA ⇌ acetyl-CoA(4-) + butanoyl-CoA in the intracellular. butanoyl-CoA:acetyl-CoA C-butanoyltransferase (EC 2.3.1.155, 2.3.1.16, 2.3.1.9), encoded by YpsIP31758_0282 or YpsIP31758_1399.
- CoA + 3-oxooctanoyl-CoA ⇌ acetyl-CoA(4-) + hexanoyl-CoA in the intracellular. Hexanoyl-CoA:acetyl-CoA C-acyltransferase (EC 2.3.1.155, 2.3.1.16, 2.3.1.9), encoded by YpsIP31758_0282 or YpsIP31758_1399.
- CoA + 3-oxodecanoyl-CoA ⇌ acetyl-CoA(4-) + octanoyl-CoA(4-) in the intracellular. Octanoyl-CoA:acetyl-CoA C-acyltransferase (EC 2.3.1.155, 2.3.1.16, 2.3.1.9), encoded by YpsIP31758_0282 or YpsIP31758_1399.
- CoA + 3-oxolauroyl-CoA ⇌ acetyl-CoA(4-) + decanoyl-CoA in the intracellular. Decanoyl-CoA:acetyl-CoA C-acyltransferase (EC 2.3.1.155, 2.3.1.16, 2.3.1.9), encoded by YpsIP31758_0282 or YpsIP31758_1399.
- CoA + 3-oxotetradecanoyl-CoA ⇌ acetyl-CoA(4-) + lauroyl-CoA(4-) in the intracellular. Lauroyl-CoA:acetyl-CoA C-acyltransferase (EC 2.3.1.155, 2.3.1.16, 2.3.1.9), encoded by YpsIP31758_0282 or YpsIP31758_1399.
- CoA + 3-oxopalmitoyl-CoA(4-) ⇌ acetyl-CoA(4-) + myristoyl-CoA(4-) in the intracellular. myristoyl-CoA:acetylCoA C-myristoyltransferase (EC 2.3.1.155, 2.3.1.16, 2.3.1.9), encoded by YpsIP31758_0282 or YpsIP31758_1399.
- H(+) + NADPH + trans-tetradec-2-enoyl-CoA ⇌ myristoyl-CoA(4-) + NADP(+) in the intracellular. trans-Tetradec-2-enoyl-CoA reductase (EC 1.3.1.38, 1.3.1.8), encoded by YpsIP31758_3171.
- H(+) + (E)-hexadec-2-enoyl-CoA + NADPH ⇌ NADP(+) + palmitoyl-CoA in the intracellular. hexadecanoyl-CoA:NADP+ trans-2-oxidoreductase (EC 1.3.1.38, 1.3.1.8), encoded by YpsIP31758_3171.
- H(+) + NADPH + trans-dodec-2-enoyl-CoA(4-) ⇌ lauroyl-CoA(4-) + NADP(+) in the intracellular. trans-Dodec-2-enoyl-CoA reductase (EC 1.3.1.38, 1.3.1.8), encoded by YpsIP31758_3171.
- H(+) + trans-dec-2-enoyl-CoA + NADPH ⇌ decanoyl-CoA + NADP(+) in the intracellular. trans-Dec-2-enoyl-CoA reductase (EC 1.3.1.38, 1.3.1.8), encoded by YpsIP31758_3171.
- H(+) + NADPH + trans-oct-2-enoyl-CoA ⇌ octanoyl-CoA(4-) + NADP(+) in the intracellular. trans-Oct-2-enoyl-CoA reductase (EC 1.3.1.38, 1.3.1.8), encoded by YpsIP31758_3171.
- H(+) + NADPH + trans-hex-2-enoyl-CoA ⇌ NADP(+) + hexanoyl-CoA in the intracellular. trans-Hex-2-enoyl-CoA reductase (EC 1.3.1.38, 1.3.1.8), encoded by YpsIP31758_3171.
- H2O + palmitoyl-CoA ⇌ H(+) + palmitate + CoA in the intracellular. Palmitoyl-CoA hydrolase (EC 3.1.2.2, 3.1.2.22), encoded by YpsIP31758_1945 or YpsIP31758_3076 or YpsIP31758_3021 or YpsIP31758_2014 or YpsIP31758_3402 or MetaCyc_GH71_1523_MONOMER or MetaCyc_GH71_1990_MONOMER or MetaCyc_GH71_2943_MONOMER.
- H(+) + NADH(2-) + 3-oxohexanoyl-CoA ⇌ (S)-3-hydroxyhexanoyl-CoA + NAD(+) in the intracellular. (S)-hydroxyhexanoyl-CoA:NAD+ oxidoreductase (EC 1.1.1.211, 1.1.1.35), encoded by YpsIP31758_0283 or YpsIP31758_1400.
- H2O + trans-hex-2-enoyl-CoA ⇌ (S)-3-hydroxyhexanoyl-CoA in the intracellular. (S)-Hydroxyhexanoyl-CoA hydro-lyase (EC 4.2.1.-, 4.2.1.17, 4.2.1.74), encoded by YpsIP31758_0283 or YpsIP31758_1400.
- H(+) + NADH(2-) + 3-oxooctanoyl-CoA ⇌ (S)-3-hydroxyoctanoyl-CoA + NAD(+) in the intracellular. (S)-hydroxyoctanoyl-CoA:NAD+ oxidoreductase (EC 1.1.1.211, 1.1.1.35), encoded by YpsIP31758_0283 or YpsIP31758_1400.
- H2O + trans-oct-2-enoyl-CoA ⇌ (S)-3-hydroxyoctanoyl-CoA in the intracellular. (S)-Hydroxyoctanoyl-CoA hydro-lyase (EC 4.2.1.17, 4.2.1.74), encoded by YpsIP31758_0283 or YpsIP31758_1400.
- H(+) + NADH(2-) + 3-oxodecanoyl-CoA ⇌ (S)-3-hydroxydecanoyl-CoA + NAD(+) in the intracellular. (S)-hydroxydecanoyl-CoA:NAD+ oxidoreductase (EC 1.1.1.211, 1.1.1.35), encoded by YpsIP31758_0283 or YpsIP31758_1400.
- H2O + trans-dec-2-enoyl-CoA ⇌ (S)-3-hydroxydecanoyl-CoA in the intracellular. (S)-Hydroxydecanoyl-CoA hydro-lyase (EC 4.2.1.17, 4.2.1.74), encoded by YpsIP31758_0283 or YpsIP31758_1400 or MetaCyc_GH71_2574_MONOMER.
- H(+) + NADH(2-) + 3-oxolauroyl-CoA ⇌ (S)-3-hydroxylauroyl-CoA + NAD(+) in the intracellular. (S)-3-hydroxydodecanoyl-CoA:NAD+ oxidoreductase (EC 1.1.1.211, 1.1.1.35), encoded by YpsIP31758_0283 or YpsIP31758_1400.
- H2O + trans-dodec-2-enoyl-CoA(4-) ⇌ (S)-3-hydroxylauroyl-CoA in the intracellular. (S)-3-Hydroxydodecanoyl-CoA hydro-lyase (EC 4.2.1.17, 4.2.1.74), encoded by YpsIP31758_0283 or YpsIP31758_1400.
- H(+) + NADH(2-) + 3-oxotetradecanoyl-CoA ⇌ (S)-3-hydroxytetradecanoyl-CoA + NAD(+) in the intracellular. (S)-3-Hydroxytetradecanoyl-CoA:NAD+ oxidoreductase (EC 1.1.1.211, 1.1.1.35), encoded by YpsIP31758_0283 or YpsIP31758_1400.
- H2O + trans-tetradec-2-enoyl-CoA ⇌ (S)-3-hydroxytetradecanoyl-CoA in the intracellular. (S)-3-Hydroxytetradecanoyl-CoA hydro-lyase (EC 4.2.1.17, 4.2.1.74), encoded by YpsIP31758_0283 or YpsIP31758_1400.
- H(+) + NADH(2-) + 3-oxopalmitoyl-CoA(4-) ⇌ NAD(+) + (S)-3-hydroxypalmitoyl-CoA in the intracellular. (S)-3-Hydroxyhexadecanoyl-CoA:NAD+ oxidoreductase (EC 1.1.1.211, 1.1.1.35), encoded by YpsIP31758_0283 or YpsIP31758_1400.
- H2O + (E)-hexadec-2-enoyl-CoA ⇌ (S)-3-hydroxypalmitoyl-CoA in the intracellular. (S)-3-Hydroxyhexadecanoyl-CoA hydro-lyase (EC 4.2.1.17, 4.2.1.74), encoded by YpsIP31758_0283 or YpsIP31758_1400.

Subsystem: Fatty acid elongation